One subsystem of Path2Models BMID000000140208, a genome-scale metabolic model of Yersinia pseudotuberculosis serotype O:3 (strain YPIII): 14 reactions and 15 genes.
The model assigns no subsystems; reactions are grouped by the KEGG pathway of their KEGG reaction, so a group may be only a fragment of its pathway. Arrows are two-way because the pipeline did not curate directions.

1. O3-acetyl-L-serine:hydrogen-sulfide 2-amino-2-carboxyethyltransferase, EC 2.5.1.47, 2.5.1.49, 2.5.1.65, 4.2.99.8
   acetate + L-cysteine zwitterion <=> O-acetyl-L-serine zwitterion + hydrogen sulfide  (intracellular)
   Genes: YPK_0075 or YPK_1412 or YPK_1429 or YPK_3224

2. acetyl-CoA:L-serine O-acetyltransferase, EC 2.3.1.30
   CoA + O-acetyl-L-serine zwitterion <=> acetyl-CoA(4-) + L-serine  (intracellular)
   Genes: YPK_4136

3. O4-succinyl-L-homoserine:hydrogen sulfide S-(3-amino-3-carboxypropyl)transferase, EC 2.5.1.-, 2.5.1.48, 4.2.99.9
   O-succinyl-L-homoserinate(1-) + hydrogen sulfide <=> homocysteine zwitterion + succinate(2-)  (intracellular)
   Genes: YPK_4095

4. Taurine, 2-oxoglutarate:O2 oxidoreductase (sulfite-forming), EC 1.14.11.17
   CO(2) + ammonioacetaldehyde + succinate(2-) + HSO(3)(-) <=> 2-oxoglutarate + taurine + dioxygen  (intracellular)
   Genes: YPK_0261

5. hydrogen-sulfide:NADP+ oxidoreductase, EC 1.8.1.2, 1.8.2.2
   3 H2O + 3 NADP(+) + hydrogen sulfide <=> 3 H(+) + 3 NADPH + HSO(3)(-)  (intracellular)
   Genes: YPK_3441 or YPK_3442

6. adenosine 3',5'-bisphosphate,sulfite:oxidized-thioredoxin oxidoreductase (3'-phosphoadenosine-5'-phosphosulfate -forming), EC 1.8.4.8
   H(+) + thioredoxin disulfide + adenosine 3',5'-bisphosphate + HSO(3)(-) <=> thioredoxin + 3'-phosphoadenosine-5'-phosphosulfate  (intracellular)
   Genes: YPK_3440

7. ATP:adenylylsulfate 3'-phosphotransferase, EC 2.7.1.25
   H(+) + 3'-phosphoadenosine-5'-phosphosulfate + ADP <=> adenosine 5'-phosphosulfate + ATP  (intracellular)
   Genes: YPK_3434 or YPK_3775

8. ATP:sulfate adenylyltransferase, EC 2.7.7.4
   H(+) + ATP + sulfate <=> diphosphate(3-) + adenosine 5'-phosphosulfate  (intracellular)
   Genes: YPK_3435 or YPK_3436

9. 3'-Phospho-5'-adenylyl sulfate 3'-phosphohydrolase, EC 3.1.3.7
   H2O + 3'-phosphoadenosine-5'-phosphosulfate <=> adenosine 5'-phosphosulfate + phosphate  (intracellular)
   Genes: YPK_3775 or YPK_3434

10. ADP:sulfate adenylyltransferase, EC 2.7.7.5
   H(+) + sulfate + ADP <=> adenosine 5'-phosphosulfate + phosphate  (intracellular)
   Genes: YPK_3435 or YPK_3436

11. Adenylylsulfate sulfohydrolase, EC 3.6.2.1
   H2O + adenosine 5'-phosphosulfate <=> 2 H(+) + AMP + sulfate  (intracellular)
   Genes: YPK_3435 or YPK_3436

12. Hydrogen-sulfide:ferredoxin oxidoreductase, EC 1.8.7.1
   8 H(+) + 3 reduced ferredoxin + HSO(3)(-) <=> 3 oxidized ferredoxin + 3 H2O + hydrogen sulfide  (intracellular)
   Genes: YPK_3441 or YPK_3442

13. hydrogen-sulfide:acceptor oxidoreductase, EC 1.8.99.1
   3 H2O + hydrogen sulfide + an oxidized electron acceptor <=> 6 H(+) + AH2 + HSO(3)(-)  (intracellular)
   Genes: YPK_3441 or YPK_3442

14. Succinyl-CoA:L-homoserine O-succinyltransferase, EC 2.3.1.46
   CoA + O-succinyl-L-homoserinate(1-) <=> L-homoserine zwitterion + succinyl-CoA(5-)  (intracellular)
   Genes: YPK_0363

Subsystem: Sulfur metabolism